Path2Models BMID000000142402: Taurine and hypotaurine metabolism
Organism: Pseudomonas putida (strain BIRD-1)
5 reactions and 11 genes.
The model assigns no subsystems; reactions are grouped by the KEGG pathway of their KEGG reaction, so a group may be only a fragment of its pathway. Arrows are two-way because the pipeline did not curate directions.

1. L-glutamate:NAD+ oxidoreductase (deaminating) (MNXR32818_i), EC 1.4.1.2, 1.4.1.3, 1.4.1.4
   H2O + NAD(+) + L-glutamate <-> H(+) + NADH(2-) + NH4(+) + 2-oxoglutarate  (intracellular)
   Genes: PPUBIRD1_3574 or PPUBIRD1_0715 or PPUBIRD1_1783 or PPUBIRD1_4864 or PPUBIRD1_4865

2. Taurine, 2-oxoglutarate:O2 oxidoreductase (sulfite-forming) (MNXR4987_i), EC 1.14.11.17
   CO(2) + ammonioacetaldehyde + succinate(2-) + HSO(3)(-) <-> 2-oxoglutarate + taurine + dioxygen  (intracellular)
   Genes: PPUBIRD1_0256 or PPUBIRD1_2672

3. (5-L-glutamyl)-peptide:taurine 5-glutamyltransferase (MNXR59275_i), EC 2.3.2.2
   taurine + (5-L-Glutamyl)-peptide <-> a peptide + 5-Glutamyl-taurine  (intracellular)
   Genes: PPUBIRD1_2258 or PPUBIRD1_4355

4. L-Alanine:NAD+ oxidoreductase (deaminating) (MNXR621_i), EC 1.4.1.1
   H2O + L-alanine zwitterion + NAD(+) <-> H(+) + NADH(2-) + NH4(+) + pyruvate  (intracellular)
   Genes: PPUBIRD1_3743

5. acetyl-CoA:phosphate acetyltransferase (MNXR4502_i), EC 2.3.1.8
   CoA + acetyl phosphate(2-) <-> acetyl-CoA(4-) + phosphate  (intracellular)
   Genes: PPUBIRD1_0820

Genes: PPUBIRD1_3574, PPUBIRD1_0715, PPUBIRD1_1783, PPUBIRD1_4864, PPUBIRD1_4865, PPUBIRD1_0256, PPUBIRD1_2672, PPUBIRD1_0820, PPUBIRD1_2258, PPUBIRD1_4355, PPUBIRD1_3743